Glycine, serine and threonine metabolism in Parahaemophilus parainfluenzae
Subsystem of 729.347 (emmamglass/PATHGENN), a genome-scale metabolic model of Parahaemophilus parainfluenzae. It holds 20 reactions and 22 genes.
The model file names no subsystems; reactions are grouped by the subsystem or pathway that their identifiers have in BiGG, VMH, KEGG or MetaCyc, so a group may be only a fragment of its pathway.
Identifiers like hpr:PARA_01990 are KEGG genes, often of other species, which seem to stand in for this genome's matching genes.

- phosphoserine + H2O -> L-Serine + Phosphate in the cytosol. L-O-Phosphoserine phosphohydrolase (EC 3.1.3.3), encoded by hpr:PARA_01990.
- L-Serine + Tetrahydrofolate <-> H2O + Glycine + 5-10-Methylenetetrahydrofolate in the cytosol. 5,10-Methylenetetrahydrofolate:glycine hydroxymethyltransferase (EC 2.1.2.1), encoded by hpr:PARA_01610.
- S-Aminomethyldihydrolipoylprotein + Tetrahydrofolate <-> Dihydrolipolprotein + NH3 + 5-10-Methylenetetrahydrofolate in the cytosol. S-Aminomethyldihydrolipoylprotein:(6S)-Tetrahydrofolate Aminomethyltransferase (Ammonia-Forming) (EC 2.1.2.10), encoded by mym:A176_000558.
- NAD + Dihydrolipolprotein <-> Lipoylprotein + NADH + H+ in the cytosol. dihydrolipoylprotein:NAD+ oxidoreductase (EC 1.8.1.4), encoded by hpaa:E5Q53_01155.
- L-Serine + Indoleglycerol phosphate <-> H2O + L-Tryptophan + Glyceraldehyde3-phosphate in the cytosol. Tryptophan Synthase (EC 4.2.1.20), encoded by hpr:PARA_16940 or hpr:PARA_16930.
- L-Serine + CDP-diacylglycerol <-> CMP + H+ + ps_BS in the cytosol. Cdp-Diacylglycerol:L-Serine 3-Phosphatidyltransferase (EC 2.7.8.8), encoded by hpr:PARA_09860.
- L-Serine -> NH3 + Pyruvate in the cytosol. L-Serine Ammonia-Lyase (EC 4.2.1.13, 4.3.1.17, 4.3.1.19), encoded by hpr:PARA_09610 or hpr:PARA_05720.
- Ectoine + H2O <-> (2S)-2-acetamido-4-aminobutanoate in the cytosol. R09800 (EC 3.5.4.44), encoded by htq:FRZ44_35360.
- H2O + (2S)-2-acetamido-4-aminobutanoate <-> L-2,4-Diaminobutyrate + Acetate in the cytosol. N2-acetyl-L-2,4-diaminobutanoate amidohydrolase (EC 3.5.1.-, 3.5.1.125), encoded by daa:AKL17_0185.
- ATP + L-Aspartate <-> ADP + 4-Phospho-L-aspartate in the cytosol. Aspartate Kinase (EC 2.7.2.4), encoded by hpr:PARA_14700 or hpr:PARA_11330.
- 4-Phospho-L-aspartate + NADPH + H+ <-> L-Aspartate4-semialdehyde + NADP + Phosphate in the cytosol. Aspartate-Semialdehyde Dehydrogenase (EC 1.2.1.11), encoded by hpit:NCTC13334_00676 or kci:CKCE_0405 or ahi:VU14_08340.
- NAD + L-Homoserine <-> NADH + H+ + L-Aspartate4-semialdehyde in the cytosol. Homoserine Dehydrogenase (EC 1.1.1.3), encoded by hpr:PARA_11330.
- NADP + L-Homoserine <-> NADPH + H+ + L-Aspartate4-semialdehyde in the cytosol. Homoserine Dehydrogenase (EC 1.1.1.3), encoded by hpr:PARA_11330.
- NAD + Glycerate <-> Hydroxypyruvate + NADH + H+ in the cytosol. D-Glycerate Dehydrogenase (EC 1.1.1.26, 1.1.1.29, 1.1.1.81), encoded by hpit:NCTC13334_01864.
- L-Homoserine + ATP -> O-Phospho-L-homoserine + ADP + H+ in the cytosol. ATP:L-homoserine O-phosphotransferase (EC 2.7.1.39), encoded by hpr:PARA_11340.
- H2O + O-Phospho-L-homoserine -> L-Threonine + Phosphate in the cytosol. O-Phospho-L-homoserine phospho-lyase (adding water) (EC 4.2.3.1, 4.2.99.2), encoded by hpr:PARA_11350.
- L-Threonine -> NH3 + 2-Oxobutyrate in the cytosol. L-serine dehydratase (EC 4.3.1.19), encoded by hpr:PARA_05720.
- 2-Oxoglutarate + phosphoserine <-> 3-Phosphonooxypyruvate + L-Glutamate in the cytosol. 3Php Transaminase (EC 2.6.1.52), encoded by hpr:PARA_13600.
- NAD + 3-Phosphoglycerate <-> NADH + H+ + 3-Phosphonooxypyruvate in the cytosol. Phosphoglycerate Dehydrogenase (EC 1.1.1.95), encoded by hpr:PARA_06450.
- Creatine + H2O -> Urea + Sarcosine in the cytosol. Creatine amidinohydrolase (EC 3.5.3.3), encoded by ocd:FHY55_04750.

Genes: hpr:PARA_01990, htq:FRZ44_35360, hpit:NCTC13334_00676, kci:CKCE_0405, ahi:VU14_08340, hpr:PARA_14700, hpr:PARA_11330, mym:A176_000558, hpaa:E5Q53_01155, hpit:NCTC13334_01864, hpr:PARA_11340, hpr:PARA_13600, hpr:PARA_01610, hpr:PARA_16940, hpr:PARA_16930, hpr:PARA_06450, hpr:PARA_11350, hpr:PARA_09860, daa:AKL17_0185, hpr:PARA_09610, hpr:PARA_05720, ocd:FHY55_04750